AGORA2 Lactococcus lactis subsp lactis KF147: Tyrosine metabolism
Organism: Lactococcus lactis subsp lactis KF147
3 reactions and 7 genes.
Reactions are grouped by the subsystem they have in other AGORA2 strains.

- Nicotinamide adenine dinucleotide + Prephenate → 3-(4-hydroxyphenyl)pyruvate + Carbon dioxide + Nicotinamide adenine dinucleotide - reduced in the cytoplasm. prephenate dehydrogenase (EC 1.3.1.12), encoded by 684738.3.1927_15.peg.
- 2-Oxoglutarate + L-tyrosine ⇌ 3-(4-hydroxyphenyl)pyruvate + L-glutamate in the cytoplasm. Tyrosine Transaminase (EC 2.6.1.1, 2.6.1.5, 2.6.1.57, 2.6.1.9), encoded by 684738.3.1265_20.peg or 684738.3.2033_21.peg or 684738.3.2126_21.peg or 684738.3.2229_21.peg or 684738.3.32_18.peg.
- Nicotinamide adenine dinucleotide phosphate + Prephenate → 3-(4-hydroxyphenyl)pyruvate + Carbon dioxide + Nicotinamide adenine dinucleotide phosphate - reduced in the cytoplasm. PrephenateNADP+ oxidoreductase(decarboxylating) (EC 1.3.1.13), encoded by LLKF_RS09570.

Genes: 684738.3.1927_15.peg, LLKF_RS09570, 684738.3.1265_20.peg, 684738.3.2033_21.peg, 684738.3.2126_21.peg, 684738.3.2229_21.peg, 684738.3.32_18.peg